nitrate reduction VIIIb (dissimilatory) in an organism or community that the file does not name
Subsystem of filtered-Reactions.tbl (DriesClose/Validation-PaRMMoSaHN), a genome-scale metabolic model of an organism or community that the file does not name. It holds 3 reactions and 3 genes.

- H+ + NADH + Q -> NAD + QH2 in the cytosol. NADH:ubiquinone oxidoreductase (EC 1.6.5.9), encoded by OCPOBL_04045 or OCPOBL_04300.
- Nitrate + Ubiquinol-8 -> Nitrite + H2O + Ubiquinone-8 in the cytosol. NarA (EC 1.7.5.1), encoded by OCPOBL_04305.
- H+ + NADH + Ubiquinone-8 -> NAD + Ubiquinol-8 in the cytosol. DPNH-coenzyme Q reductase (EC 1.6.5.9), encoded by OCPOBL_04045 or OCPOBL_04300.

Genes: OCPOBL_04045, OCPOBL_04300, OCPOBL_04305